One subsystem of SsalmonicidaATCC50377 (maureencarey/paradigm), a genome-scale metabolic model of an organism or community that the file does not name: 4 reactions and 4 genes.
The model file names no subsystems; reactions are grouped by the subsystem or pathway that their identifiers have in BiGG, VMH, KEGG or MetaCyc, so a group may be only a fragment of its pathway.

1. ATP:D-fructose 6-phosphotransferase, EC 2.7.1.1, 2.7.1.4
   ATP + Beta-D-fructose -> ADP + Beta-D-Fructose 6-phosphate + H+  (cytoplasm)
   Genes: SS50377_19147-t26_1-p1 or SS50377_13462 or SS50377_15261

2. Alpha-Amylase
   H2O + Maltotetraose -> D-Fructose + Maltotriose  (cytoplasm)

3. Alpha-Amylase
   H2O + Maltotriose -> D-Fructose + Maltose  (cytoplasm)

4. Alpha glucosidase, EC 3.2.1.20
   H2O + Maltose -> 2 D-Glucose  (cytoplasm)
   Genes: SS50377_10338-t26_1-p1

Genes: SS50377_19147-t26_1-p1, SS50377_13462, SS50377_15261, SS50377_10338-t26_1-p1

Subsystem: Starch and sucrose metabolism